Exchange/demand reaction in Providencia alcalifaciens DSM 30120
Subsystem of AGORA2 Providencia alcalifaciens DSM 30120, a genome-scale metabolic model of Providencia alcalifaciens DSM 30120, version 2.01. It holds 179 reactions and 110 genes.
Reactions are grouped by the subsystem they have in other AGORA2 strains.

- ATP + H2O => ADP + H+ + phosphate in the cytoplasm. Demand for ATP, Cytosolic, no gene assigned.
- => DNA replication in the cytoplasm. DNA replication, encoded by 520999.6.peg.1059 or (520999.6.peg.1113 and 520999.6.peg.3295 and 520999.6.peg.3585 and 520999.6.peg.3706) or 520999.6.peg.1234 or (520999.6.peg.1295 and 520999.6.peg.597 and 520999.6.peg.622) or (520999.6.peg.1490 and 520999.6.peg.1587) or 520999.6.peg.1766 or 520999.6.peg.2030 or (520999.6.peg.2050 and 520999.6.peg.2051) or 520999.6.peg.2139 or 520999.6.peg.2321 or 520999.6.peg.2424 or 520999.6.peg.3106 or (520999.6.peg.3392 and 520999.6.peg.3393 and 520999.6.peg.3395 and 520999.6.peg.3396).
- => Protein biosynthesis in the cytoplasm. Protein biosynthesis, encoded by (520999.6.peg.1047 and 520999.6.peg.12 and 520999.6.peg.1290 and 520999.6.peg.1293 and 520999.6.peg.13 and 520999.6.peg.1310 and 520999.6.peg.14 and 520999.6.peg.1486 and 520999.6.peg.15 and 520999.6.peg.1511 and 520999.6.peg.156 and 520999.6.peg.158 and 520999.6.peg.16 and 520999.6.peg.17 and 520999.6.peg.18 and 520999.6.peg.19 and 520999.6.peg.1964 and 520999.6.peg.1965 and 520999.6.peg.20 and 520999.6.peg.2031 and 520999.6.peg.21 and 520999.6.peg.2104 and 520999.6.peg.22 and 520999.6.peg.2291 and 520999.6.peg.2294 and 520999.6.peg.2295 and 520999.6.peg.2296 and 520999.6.peg.2297 and 520999.6.peg.23 and 520999.6.peg.2353 and 520999.6.peg.2354 and 520999.6.peg.24 and 520999.6.peg.2416 and 520999.6.peg.2417 and 520999.6.peg.25 and 520999.6.peg.26 and 520999.6.peg.27 and 520999.6.peg.2764 and 520999.6.peg.2773 and 520999.6.peg.28 and 520999.6.peg.2873 and 520999.6.peg.29 and 520999.6.peg.2939 and 520999.6.peg.30 and 520999.6.peg.31 and 520999.6.peg.32 and 520999.6.peg.3294 and 520999.6.peg.3361 and 520999.6.peg.3362 and 520999.6.peg.3391 and 520999.6.peg.34 and 520999.6.peg.3401 and 520999.6.peg.35 and 520999.6.peg.3575 and 520999.6.peg.36 and 520999.6.peg.3671 and 520999.6.peg.3674 and 520999.6.peg.37 and 520999.6.peg.3708 and 520999.6.peg.39 and 520999.6.peg.412 and 520999.6.peg.423 and 520999.6.peg.45 and 520999.6.peg.56 and 520999.6.peg.57 and 520999.6.peg.58 and 520999.6.peg.732 and 520999.6.peg.778 and 520999.6.peg.862 and 520999.6.peg.899 and 520999.6.peg.919 and 520999.6.peg.921 and 520999.6.peg.922 and 520999.6.peg.952 and 520999.6.peg.953 and 520999.6.peg.996) or (520999.6.peg.12 and 520999.6.peg.1290 and 520999.6.peg.1293 and 520999.6.peg.13 and 520999.6.peg.1310 and 520999.6.peg.14 and 520999.6.peg.1486 and 520999.6.peg.15 and 520999.6.peg.1511 and 520999.6.peg.156 and 520999.6.peg.158 and 520999.6.peg.16 and 520999.6.peg.17 and 520999.6.peg.18 and 520999.6.peg.19 and 520999.6.peg.1964 and 520999.6.peg.1965 and 520999.6.peg.20 and 520999.6.peg.2031 and 520999.6.peg.21 and 520999.6.peg.2104 and 520999.6.peg.22 and 520999.6.peg.2291 and 520999.6.peg.2294 and 520999.6.peg.2295 and 520999.6.peg.2296 and 520999.6.peg.2297 and 520999.6.peg.23 and 520999.6.peg.2353 and 520999.6.peg.2354 and 520999.6.peg.24 and 520999.6.peg.2416 and 520999.6.peg.2417 and 520999.6.peg.25 and 520999.6.peg.26 and 520999.6.peg.27 and 520999.6.peg.2764 and 520999.6.peg.2773 and 520999.6.peg.28 and 520999.6.peg.2873 and 520999.6.peg.29 and 520999.6.peg.2939 and 520999.6.peg.30 and 520999.6.peg.31 and 520999.6.peg.32 and 520999.6.peg.3294 and 520999.6.peg.3361 and 520999.6.peg.3362 and 520999.6.peg.3391 and 520999.6.peg.34 and 520999.6.peg.35 and 520999.6.peg.3575 and 520999.6.peg.36 and 520999.6.peg.3671 and 520999.6.peg.3674 and 520999.6.peg.37 and 520999.6.peg.3708 and 520999.6.peg.39 and 520999.6.peg.412 and 520999.6.peg.423 and 520999.6.peg.45 and 520999.6.peg.56 and 520999.6.peg.57 and 520999.6.peg.58 and 520999.6.peg.732 and 520999.6.peg.778 and 520999.6.peg.862 and 520999.6.peg.899 and 520999.6.peg.919 and 520999.6.peg.921 and 520999.6.peg.922 and 520999.6.peg.952 and 520999.6.peg.953 and 520999.6.peg.996).
- => RNA transcription in the cytoplasm. RNA transcription, encoded by 520999.6.peg.1558 and 520999.6.peg.2029 and 520999.6.peg.2036 and 520999.6.peg.3037 and 520999.6.peg.3336 and 520999.6.peg.3390 and 520999.6.peg.3672 and 520999.6.peg.38 and 520999.6.peg.60 and 520999.6.peg.61 and 520999.6.peg.903.
Boundary reactions, cytoplasm, leaves the system: 4-Hydroxy-benzyl alcohol; 5-deoxyribose; S-Adenosyl-4-methylthio-2-oxobutanoate; Sodium; Biotin; cardiolipin (tetratetradecanoyl, n-C14:0); cardiolipin (tetrahexadecanoyl, n-C16:0); cardiolipin (tetraoctadecanoyl, n-C18:0); cardiolipin (14-methyl-pentadecanoyl, iso-C16); 5-Deoxyadenosine; KDO(2)-lipid IV(A) with laurate; [ThiS protein].
Boundary reactions, cytoplasm, both ways: 4,5-dihydroxy-2,3-pentanedione; Produced biomass; Sulfur; Thiocarboxy-[ThiS protein].
Boundary reactions, extracellular, both ways: 2-Demethylmenaquinone 8; (3,4-dihydroxyphenyl)acetate; L-dopa; 3-Hydroxyphenylacetate; 4-Aminobutanoate; 5-Fluorouracil; 7-Aminoclonazepam; Citrate-Mg; Acetate; Acetaldehyde; N-acetyl-D-glucosamine; Adenosine; Adenosylcobalamin; 2-Oxoglutarate; D-alanine; L-alanine; L-alanyl-L-aspartate; L-alanyl-L-glutamine; L-alanyl-L-glutamate; L-alanylglycine; L-alanyl-L-histidine; L-alanyl-L-leucine; L-alanyl-L-threonine; Allantoin; 7-Amino Nitrozepam; L-arabinose; L-arginine; L-aspartate; Biotin; calcium(2+); Cob(I)alamin; Cob(II)alamin; Cadmium; L-cysteinylglycine; Chloramphenicol; Choline; Citrate; Chloride; Carbon dioxide; Co2+; cytosine; Cu2+; L-cysteine; Cytidine; Clonazepam; 2-deoxyadenosine; Deoxycytidine; laurate; Gemcitabine; 2,2-Difluorodeoxyuridine; Deoxyguanosine; Deoxyinosine; Dimethyl sulfide; Dimethyl sulfoxide; Dopamine; 2-deoxy-D-ribose; Deoxyuridine; Ethanolamine; Ethanol; 5-Fluorocytosine; Fe2+; Fe3+; Formate; Fumarate; D-Galactose; D-glucose; L-glutamate; Glycine; Glycyl-L-asparagine; Glycyl-L-aspartate; Glycerol; Glycerol 3-phosphate; Gly-Cys; Glycyl-L-glutamine; Glycyl-L-glutamate; Glycylleucine; Glycyl-L-methionine; Glycylphenylalanine; Glycylproline; Glycyl-L-tyrosine; proton; Water; Hexadecanoate (n-C16:0); Hg2+; L-histidine; Hypoxanthine; L-isoleucine; Indole; Inosine; potassium; D-lactate; L-leucine; L-lysine; L-malate; Maltose; Maltohexaose; maltotriose; D-Mannose; methanol; D-Methionine; L-methionine; L-methionyl-L-alanine; L-Methionine Sulfoxide; magnesium; Mn2+; Menaquinone 8; Sodium; Nicotinate; Nicotinamide; Nitrosochloramphenicol; Ammonium; NMN; Nitrite; Nitrate; Nitrazepam, Benzalin, Neozepam; O2; octadecanoate (n-C18:0); Ornithine; oxalate(2-); Lead; p-Cresol; L-phenylalanine; keto-phenylpyruvate; hydrogenphosphate; Pimelate; (R)-Pantothenate; Propionate; Diphosphate; Phenylpropanoate; L-proline; Putrescine; Pyridoxamine; Pyridoxal; Pyridoxine; Pyruvate; R406; R788 (Fostamatinib); D-ribose; D-serine; L-serine; sulfate; Spermidine; Succinate; Tetrathionate; Thiamin; Thymidine; trimethylamine; Trimethylamine N-oxide; L-tryptophan; thiosulfate(2-).
Boundary reactions, extracellular, both ways: tetradecanoate (n-C14:0); L-tyrosine; uracil; Uridine; L-valine; Xanthine; xanthosine; aldehydo-D-xylose; Zinc.

Genes: 520999.6.peg.1059, 520999.6.peg.1113, 520999.6.peg.3295, 520999.6.peg.3585, 520999.6.peg.3706, 520999.6.peg.1234, 520999.6.peg.1295, 520999.6.peg.597, 520999.6.peg.622, 520999.6.peg.1490, 520999.6.peg.1587, 520999.6.peg.1766, 520999.6.peg.2030, 520999.6.peg.2050, 520999.6.peg.2051, 520999.6.peg.2139, 520999.6.peg.2321, 520999.6.peg.2424, 520999.6.peg.3106, 520999.6.peg.3392, 520999.6.peg.3393, 520999.6.peg.3395, 520999.6.peg.3396, 520999.6.peg.1047, 520999.6.peg.12, 520999.6.peg.1290, 520999.6.peg.1293, 520999.6.peg.13, 520999.6.peg.1310, 520999.6.peg.14, 520999.6.peg.1486, 520999.6.peg.15, 520999.6.peg.1511, 520999.6.peg.156, 520999.6.peg.158, 520999.6.peg.16, 520999.6.peg.17, 520999.6.peg.18, 520999.6.peg.19, 520999.6.peg.1964, 520999.6.peg.1965, 520999.6.peg.20, 520999.6.peg.2031, 520999.6.peg.21, 520999.6.peg.2104, 520999.6.peg.22, 520999.6.peg.2291, 520999.6.peg.2294, 520999.6.peg.2295, 520999.6.peg.2296, 520999.6.peg.2297, 520999.6.peg.23, 520999.6.peg.2353, 520999.6.peg.2354, 520999.6.peg.24, 520999.6.peg.2416, 520999.6.peg.2417, 520999.6.peg.25, 520999.6.peg.26, 520999.6.peg.27, 520999.6.peg.2764, 520999.6.peg.2773, 520999.6.peg.28, 520999.6.peg.2873, 520999.6.peg.29, 520999.6.peg.2939, 520999.6.peg.30, 520999.6.peg.31, 520999.6.peg.32, 520999.6.peg.3294, 520999.6.peg.3361, 520999.6.peg.3362, 520999.6.peg.3391, 520999.6.peg.34, 520999.6.peg.3401, 520999.6.peg.35, 520999.6.peg.3575, 520999.6.peg.36, 520999.6.peg.3671, 520999.6.peg.3674, 520999.6.peg.37, 520999.6.peg.3708, 520999.6.peg.39, 520999.6.peg.412, 520999.6.peg.423, 520999.6.peg.45, 520999.6.peg.56, 520999.6.peg.57, 520999.6.peg.58, 520999.6.peg.732, 520999.6.peg.778, 520999.6.peg.862, 520999.6.peg.899, 520999.6.peg.919, 520999.6.peg.921, 520999.6.peg.922, 520999.6.peg.952, 520999.6.peg.953, 520999.6.peg.996, 520999.6.peg.1558, 520999.6.peg.2029, 520999.6.peg.2036, 520999.6.peg.3037, 520999.6.peg.3336, 520999.6.peg.3390, 520999.6.peg.3672, 520999.6.peg.38, 520999.6.peg.60, 520999.6.peg.61, 520999.6.peg.903